AGORA2 Lactobacillus curvatus ERR2221163: Glycolysis/gluconeogenesis
Organism: Lactobacillus curvatus ERR2221163
29 reactions and 33 genes.
Reactions are grouped by the subsystem they have in other AGORA2 strains.

1. 6-phospho-beta-glucosidase, EC 3.2.1.86
   Water + Salicin 6-phosphate => 2-(Hydroxymethyl)phenol + D-Glucose 6-phosphate  (cytoplasm)
   Genes: ERR2221163.contigs.RAST.CDS.1335 or ERR2221163.contigs.RAST.CDS.1338 or ERR2221163.contigs.RAST.CDS.466 or ERR2221163.contigs.RAST.CDS.688 or ERR2221163.contigs.RAST.CDS.284 or ERR2221163.contigs.RAST.CDS.525 or ERR2221163.contigs.RAST.CDS.1592

2. alpha-D-Glucose 6-phosphate ketol-isomerase, EC 5.3.1.9
   D-Glucose 6-phosphate <=> beta-D-glucose 6-phosphate  (cytoplasm)
   Genes: ERR2221163.contigs.RAST.CDS.796

3. beta-D-Glucose 6-phosphate ketol-isomerase, EC 5.3.1.9
   beta-D-glucose 6-phosphate <=> D-Fructose 6-phosphate  (cytoplasm)
   Genes: ERR2221163.contigs.RAST.CDS.796

4. Phosphofructokinase, EC 2.7.1.11
   ATP + D-Fructose 6-phosphate => ADP + D-Fructose 1,6-bisphosphate + proton  (cytoplasm)
   Genes: ERR2221163.contigs.RAST.CDS.1602

5. Fructose-Bisphosphate Aldolase, EC 4.1.2.13
   D-Fructose 1,6-bisphosphate <=> Dihydroxyacetone phosphate + Glyceraldehyde 3-phosphate  (cytoplasm)
   Genes: ERR2221163.contigs.RAST.CDS.528

6. Triose-Phosphate Isomerase, EC 5.3.1.1
   Dihydroxyacetone phosphate <=> Glyceraldehyde 3-phosphate  (cytoplasm)
   Genes: ERR2221163.contigs.RAST.CDS.1136

7. Glyceraldehyde-3-Phosphate Dehydrogenase, EC 1.2.1.12, 1.2.1.59
   Glyceraldehyde 3-phosphate + Nicotinamide adenine dinucleotide + hydrogenphosphate <=> 3-Phospho-D-glyceroyl phosphate + proton + Nicotinamide adenine dinucleotide - reduced  (cytoplasm)
   Genes: ERR2221163.contigs.RAST.CDS.1138

8. Acylphosphatase, EC 3.6.1.7
   3-Phospho-D-glyceroyl phosphate + Water => 3-Phospho-D-glycerate + proton + hydrogenphosphate  (cytoplasm)
   Genes: ERR2221163.contigs.RAST.CDS.1786

9. Phosphoglycerate Kinase, EC 2.7.2.3
   3-Phospho-D-glycerate + ATP <=> 3-Phospho-D-glyceroyl phosphate + ADP  (cytoplasm)
   Genes: ERR2221163.contigs.RAST.CDS.1137

10. Phosphoglycerate Mutase, EC 5.4.2.1, 5.4.2.11, 5.4.2.12
   D-Glycerate 2-phosphate <=> 3-Phospho-D-glycerate  (cytoplasm)
   Genes: ERR2221163.contigs.RAST.CDS.1718 or ERR2221163.contigs.RAST.CDS.1400

11. Fructose-Bisphosphatase, EC 3.1.3.11
   D-Fructose 1,6-bisphosphate + Water => D-Fructose 6-phosphate + hydrogenphosphate  (cytoplasm)
   Genes: ERR2221163.contigs.RAST.CDS.641

12. Glucose-6-Phosphate Isomerase, EC 5.3.1.9
   D-Glucose 6-phosphate <=> D-Fructose 6-phosphate  (cytoplasm)
   Genes: ERR2221163.contigs.RAST.CDS.796

13. phosphoglucomutase, EC 5.4.2.2
   beta D-Glucose 1-phosphate <=> beta-D-glucose 6-phosphate  (cytoplasm)
   Genes: ERR2221163.contigs.RAST.CDS.207

14. Phosphoglucomutase, EC 5.4.2.2, 5.4.2.5, 5.4.2.8
   D-Glucose 1-phosphate <=> D-Glucose 6-phosphate  (cytoplasm)

15. Salicin 6 phosphate glucohydrolase, EC 3.2.1.86
   Water + Salicin 6-phosphate => 2-(Hydroxymethyl)phenol + beta-D-glucose 6-phosphate  (cytoplasm)
   Genes: ERR2221163.contigs.RAST.CDS.525 or ERR2221163.contigs.RAST.CDS.1592 or ERR2221163.contigs.RAST.CDS.1335 or ERR2221163.contigs.RAST.CDS.1338 or ERR2221163.contigs.RAST.CDS.466 or ERR2221163.contigs.RAST.CDS.688 or ERR2221163.contigs.RAST.CDS.284

16. Arbutin 6-phosphate glucohydrolase, EC 3.2.1.86
   Arbutin 6-phosphate + Water => D-Glucose 6-phosphate + Hydroquinone  (cytoplasm)
   Genes: ERR2221163.contigs.RAST.CDS.1335 or ERR2221163.contigs.RAST.CDS.1338 or ERR2221163.contigs.RAST.CDS.466 or ERR2221163.contigs.RAST.CDS.688 or ERR2221163.contigs.RAST.CDS.284 or ERR2221163.contigs.RAST.CDS.525 or ERR2221163.contigs.RAST.CDS.1592

17. Arbutin 6-phosphate glucohydrolase, EC 3.2.1.86
   Arbutin 6-phosphate + Water => beta-D-glucose 6-phosphate + Hydroquinone  (cytoplasm)
   Genes: ERR2221163.contigs.RAST.CDS.284 or ERR2221163.contigs.RAST.CDS.1338 or ERR2221163.contigs.RAST.CDS.1335 or ERR2221163.contigs.RAST.CDS.688 or ERR2221163.contigs.RAST.CDS.466 or ERR2221163.contigs.RAST.CDS.525 or ERR2221163.contigs.RAST.CDS.1592

18. alcohol dehydrogenase (ethanol), EC 1.1.1.1, 1.1.1.71
   Ethanol + Nicotinamide adenine dinucleotide <=> Acetaldehyde + proton + Nicotinamide adenine dinucleotide - reduced  (cytoplasm)
   Genes: ERR2221163.contigs.RAST.CDS.1555 or ERR2221163.contigs.RAST.CDS.1061 or ERR2221163.contigs.RAST.CDS.1799 or ERR2221163.contigs.RAST.CDS.313

19. 6-phospho-beta-glucosidase, EC 3.2.1.86
   6-Phospho-beta-D-glucosyl-(1,4)-D-glucose + Water => D-Glucose 6-phosphate + D-glucose  (cytoplasm)
   Genes: ERR2221163.contigs.RAST.CDS.525 or ERR2221163.contigs.RAST.CDS.1592 or ERR2221163.contigs.RAST.CDS.284 or ERR2221163.contigs.RAST.CDS.688 or ERR2221163.contigs.RAST.CDS.1338 or ERR2221163.contigs.RAST.CDS.1335 or ERR2221163.contigs.RAST.CDS.466

20. aldose 1-epimerase (glucose), reversible, EC 5.1.3.3
   beta D-glucose <=> D-glucose  (cytoplasm)
   Genes: ERR2221163.contigs.RAST.CDS.1227

21. Hexokinase (D-Glucose:ATP), EC 2.7.1.1, 2.7.1.2
   ATP + D-glucose => ADP + D-Glucose 6-phosphate + proton  (cytoplasm)
   Genes: ERR2221163.contigs.RAST.CDS.1833

22. Enolase, EC 4.2.1.11
   D-Glycerate 2-phosphate <=> Water + Phosphoenolpyruvate  (cytoplasm)
   Genes: ERR2221163.contigs.RAST.CDS.1135

23. Pyruvate Kinase, EC 2.7.1.40
   ADP + proton + Phosphoenolpyruvate => ATP + Pyruvate  (cytoplasm)
   Genes: ERR2221163.contigs.RAST.CDS.1603

24. L-Lactate Dehydrogenase, EC 1.1.1.27
   L-lactate + Nicotinamide adenine dinucleotide <=> proton + Nicotinamide adenine dinucleotide - reduced + Pyruvate  (cytoplasm)
   Genes: ERR2221163.contigs.RAST.CDS.1099

25. fructose-1-phosphate kinase, EC 2.7.1.56
   ATP + D-Fructose 1-phosphate => ADP + D-Fructose 1,6-bisphosphate + proton  (cytoplasm)
   Genes: (ERR2221163.contigs.RAST.CDS.1433 or ERR2221163.contigs.RAST.CDS.1018) and (ERR2221163.contigs.RAST.CDS.1362 or ERR2221163.contigs.RAST.CDS.1145)

26. ATPD-glucose 6-phosphotransferase, EC 2.7.1.1
   ATP + beta D-glucose => ADP + beta-D-glucose 6-phosphate + proton  (cytoplasm)
   Genes: ERR2221163.contigs.RAST.CDS.1833

27. pyruvate dehydrogenase (dihydrolipoamide) reversible, EC 2.3.1.12
   S-Acetyldihydrolipoamide + Coenzyme A <=> Acetyl-CoA + dihydrolipoamide  (cytoplasm)
   Genes: ERR2221163.contigs.RAST.CDS.1181

28. pyruvate dehydrogenase (dihydrolipoamide dehydrogenase), EC 1.8.1.4
   dihydrolipoamide + Nicotinamide adenine dinucleotide => proton + lipoamide + Nicotinamide adenine dinucleotide - reduced  (cytoplasm)
   Genes: ERR2221163.contigs.RAST.CDS.1180

29. Phosphofructokinase, EC 2.7.1.11
   ATP + D-Tagatose 6-phosphate => ADP + proton + D-Tagatose 1,6-biphosphate  (cytoplasm)
   Genes: ((ERR2221163.contigs.RAST.CDS.1362 or ERR2221163.contigs.RAST.CDS.1145) and (ERR2221163.contigs.RAST.CDS.1433 or ERR2221163.contigs.RAST.CDS.1018)) or ERR2221163.contigs.RAST.CDS.1602